Cardiolipin Biosynthesis CL(18:2(9Z,12Z)/16:1(9Z)/16:0/18:2(9Z,12Z)) (SMP0217035)

Organism: Homo sapiens
Category: Metabolite Pathway / Metabolic

Summary:
Cardiolipin (CL) is an important component of the inner mitochondrial membrane where it constitutes about 20% of the total lipid composition. It is essential for the optimal function of numerous enzymes that are involved in mitochondrial energy metabolism (Wikipedia). Cardiolipin biosynthesis occurs mainly in the mitochondria, but there also exists an alternative synthesis route for CDP-diacylglycerol that takes place in the endoplasmic reticulum. This second route may supplement this pathway. All membrane-localized enzymes are coloured dark green in the image. First, dihydroxyacetone phosphate (or glycerone phosphate) from glycolysis is used by the cytosolic enzyme glycerol-3-phosphate dehydrogenase [NAD(+)] to synthesize sn-glycerol 3-phosphate. Second, the mitochondrial outer membrane enzyme glycerol-3-phosphate acyltransferase esterifies an acyl-group to the sn-1 position of sn-glycerol 3-phosphate to form 1-acyl-sn-glycerol 3-phosphate (lysophosphatidic acid or LPA). Third, the enzyme 1-acyl-sn-glycerol-3-phosphate acyltransferase converts LPA into phosphatidic acid (PA or 1,2-diacyl-sn-glycerol 3-phosphate) by esterifying an acyl-group to the sn-2 position of the glycerol backbone. PA is then transferred to the inner mitochondrial membrane to continue cardiolipin synthesis. Fourth, magnesium-dependent phosphatidate cytidylyltransferase catalyzes the conversion of PA into CDP-diacylglycerol. Fifth, CDP-diacylglycerol--glycerol-3-phosphate 3-phosphatidyltransferase synthesizes phosphatidylglycerophosphate (PGP). Sixth, phosphatidylglycerophosphatase and protein-tyrosine phosphatase dephosphorylates PGP to form phosphatidylglycerol (PG). Last, cardiolipin synthase catalyzes the synthesis of cardiolipin by transferring a phosphatidyl group from a second CDP-diacylglycerol to PG. It requires a divalent metal cation cofactor.

References:
PMID 16678169, PMID 21173190, PMID 22409430, PMID 18238778, PMID 16460752, PMID 24549054, PMID 7772607, PMID 14702039, PMID 17974005